4-nitrophenol degradation I in an organism or community that the file does not name
Subsystem of B_producta (DriesClose/Validation-PaRMMoSaHN), a genome-scale metabolic model of an organism or community that the file does not name. It holds 4 reactions and 1 gene.

1. 4-Hydroxymuconic-semialdehyde:NAD+ oxidoreductase, EC 1.2.1.61
   H2O + NAD + 4-Hydroxymuconic semialdehyde → 2 H+ + NADH + Maleylacetate  (cytosol)
   Genes: OCPOBL_13455

2. 3-oxoadipate:NAD+ oxidoreductase, EC 1.3.1.32
   H+ + NADH + Maleylacetate → NAD + 3-Oxoadipate  (cytosol)
   Genes: OCPOBL_13455

3. 3-oxoadipate:NADP+ oxidoreductase, EC 1.3.1.32
   H+ + NADPH + Maleylacetate → NADP + 3-Oxoadipate  (cytosol)
   Genes: OCPOBL_13455

4. maleylacetate reductase, EC 1.3.1.32
   H+ + NADH + 5-Methylmaleylacetate → NAD + 2-Methyl-3-oxoadipate  (cytosol)
   Genes: OCPOBL_13455